One subsystem of Path2Models BMID000000142178, a genome-scale metabolic model of butyrate-producing bacterium SSC/2: 5 reactions and 6 genes.
The model assigns no subsystems; reactions are grouped by the KEGG pathway of their KEGG reaction, so a group may be only a fragment of its pathway. Arrows are two-way because the pipeline did not curate directions.

- D-xylulose 5-phosphate(2-) <=> D-ribulose 5-phosphate(2-) in the intracellular. D-Ribulose-5-phosphate 3-epimerase (EC 5.1.3.1), encoded by CL2_05600 or CL2_16750.
- L-arabinopyranose <=> L-Ribulose in the intracellular. L-Arabinose aldose-ketose-isomerase (EC 5.3.1.4), encoded by CL2_09380.
- D-xylulose 5-phosphate(2-) <=> L-ribulose 5-phosphate(2-) in the intracellular. L-ribulose-5-phosphate 4-epimerase (EC 5.1.3.4), encoded by CL2_09400.
- L-xylulose 5-phosphate(2-) <=> L-ribulose 5-phosphate(2-) in the intracellular. L-ribulose-5-phosphate 3-epimerase (EC 5.-.-.-, 5.1.3.1, 5.1.3.22), encoded by CL2_28420.
- H(+) + D-xylulose 5-phosphate(2-) + ADP <=> ATP + D-Xylulose in the intracellular. ATP:D-xylulose 5-phosphotransferase (EC 2.7.1.17), encoded by CL2_05690.

Subsystem: Pentose and glucuronate interconversions